Glutathione metabolism in an organism or community that the file does not name
Subsystem of NausubeliERTm2 (maureencarey/paradigm), a genome-scale metabolic model of an organism or community that the file does not name. It holds 4 reactions and 2 genes.
The model file names no subsystems; reactions are grouped by the subsystem or pathway that their identifiers have in BiGG, VMH, KEGG or MetaCyc, so a group may be only a fragment of its pathway.

1. Glutathione peroxidase, EC 1.11.1.9
   2 Reduced glutathione + Hydrogen peroxide => Oxidized glutathione + 2 H2O  (extracellular space)
   Rhea 16835, 16836; KEGG R00274; MetaNetX MNXR100446

2. Glutathione-disulfide reductase, EC 1.8.1.7
   Oxidized glutathione + H+ + Nicotinamide adenine dinucleotide - reduced => 2 Reduced glutathione + Nicotinamide adenine dinucleotide  (cytosol)
   Genes: NERG_02017-t26_1-p1
   KEGG R00094; MetaNetX MNXR100097

3. Glutathione peridoxase, EC 1.11.1.9
   2 Reduced glutathione + Hydrogen peroxide => Oxidized glutathione + 2 H2O  (cytosol)
   Genes: NERG_01841-t26_1-p1
   Rhea 16835, 16836; KEGG R00274; MetaNetX MNXR100446

4. Glutathione hydralase (periplasmic), EC 3.4.19.13
   Reduced glutathione + H2O => Cys Gly + L-Glutamate  (cytosol)
   Rhea 28810, 28808; KEGG R00494; MetaNetX MNXR100136

Genes: NERG_02017-t26_1-p1, NERG_01841-t26_1-p1